m9-EX_cit_e:7.44Context_Model (extrevaro/e-merlin): Glycine and Serine Metabolism
Organism: Pseudomonas putida KT2440
7 reactions and 10 genes.
The model file names no subsystems; reactions are grouped by the subsystem or pathway that their identifiers have in BiGG, VMH, KEGG or MetaCyc, so a group may be only a fragment of its pathway.

1. Phosphoglycerate dehydrogenase (PGCD), EC 1.1.1.95
   3-Phospho-D-glycerate + NAD+ -> 3-Phosphohydroxypyruvate + H+ + NADH  (cytosol)
   Genes: PP_5155

2. Phosphoserine transaminase (PSERT), EC 2.6.1.52
   3-Phosphohydroxypyruvate + L-Glutamate -> 2-Oxoglutarate + O-Phospho-L-serine  (cytosol)
   Genes: PP_1768

3. Phosphoserine phosphatase (L-serine) (PSP_L), EC 3.1.3.3
   H2O + O-Phospho-L-serine -> Phosphate + L-Serine  (cytosol)
   Genes: PP_4909

4. Glycine hydroxymethyltransferase, reversible (GHMT2r), EC 2.1.2.1
   L-Serine + 5,6,7,8-Tetrahydrofolate -> Glycine + H2O + 5,10-Methylenetetrahydrofolate  (cytosol)
   Genes: PP_0322 or PP_0671

5. L-serine dehydrogenase (LSERDHr), EC 1.1.1.276
   NADP+ + L-Serine <-> 2-Aminomalonate semialdehyde + H+ + NADPH  (cytosol)
   Genes: PP_4862

6. L-serine deaminase (SERD_L), EC 4.3.1.15, 4.3.1.17, 4.3.1.19
   L-Serine -> Ammonium + Pyruvate  (cytosol)
   Genes: PP_0297 or PP_0987 or PP_3144

7. S-2-hydroxyglutarate oxidase (SHGO)
   (S)-2-Hydroxyglutarate + O2 -> 2-Oxoglutarate + Hydrogen peroxide  (cytosol)
   Genes: PP_2910

Genes: PP_0322, PP_0671, PP_4862, PP_5155, PP_1768, PP_4909, PP_0297, PP_0987, PP_3144, PP_2910